# Cardiolipin Biosynthesis CL(i-13:0/a-17:0/i-22:0/i-16:0) (SMP0056208, PW057126)

Organism: Homo sapiens
Category: Disease

## Steps
1. NADH + Dihydroxyacetone phosphate + Hydrogen Ion => NAD + Glycerol 3-phosphate; catalysed by Glycerol-3-phosphate dehydrogenase [NAD(+)], cytoplasmic (GPD1)
2. Isotridecanoyl-CoA + Glycerol 3-phosphate => Coenzyme A + LPA(i-13:0/0:0); catalysed by Glycerol-3-phosphate acyltransferase 1, mitochondrial (GPAM)
3. Anteisoheptadecanoyl-CoA + LPA(i-13:0/0:0) => Coenzyme A + PA(i-13:0/a-17:0); catalysed by 1-acyl-sn-glycerol-3-phosphate acyltransferase epsilon (AGPAT5)
4. Cytidine triphosphate + PA(i-13:0/a-17:0) => CDP-DG(i-13:0/a-17:0) + Pyrophosphate; catalysed by Phosphatidate cytidylyltransferase 2 (CDS2); EC 2.7.7.41
5. CDP-DG(i-13:0/a-17:0) + Glycerol 3-phosphate => Cytidine monophosphate + PGP(i-13:0/a-17:0); catalysed by CDP-diacylglycerol--glycerol-3-phosphate 3-phosphatidyltransferase, mitochondrial (PGS1); EC 2.7.8.5
6. Water + PGP(i-13:0/a-17:0) => PG(i-13:0/a-17:0) + Phosphate; catalysed by Phosphatidylglycerophosphatase and protein-tyrosine phosphatase 1 (PTPMT1)
7. CDP-DG(i-22:0/i-16:0) + PG(i-13:0/a-17:0) => Cytidine monophosphate + CL(i-13:0/a-17:0/i-22:0/i-16:0); catalysed by Cardiolipin synthase (CRLS1)

## Linked pathways
Glycolysis via Dihydroxyacetone phosphate

## Proteins
Phosphatidate cytidylyltransferase 2 (CDS2, O95674); Cardiolipin synthase (CRLS1, Q9UJA2); CDP-diacylglycerol--glycerol-3-phosphate 3-phosphatidyltransferase, mitochondrial (PGS1, Q32NB8); Glycerol-3-phosphate acyltransferase 1, mitochondrial (GPAM, Q9HCL2); Glycerol-3-phosphate dehydrogenase [NAD(+)], cytoplasmic (GPD1, P21695); Phosphatidylglycerophosphatase and protein-tyrosine phosphatase 1 (PTPMT1, Q8WUK0); 1-acyl-sn-glycerol-3-phosphate acyltransferase epsilon (AGPAT5, Q9NUQ2)

## Metabolites
Anteisoheptadecanoyl-CoA; CDP-DG(i-13:0/a-17:0); CDP-DG(i-22:0/i-16:0); CL(i-13:0/a-17:0/i-22:0/i-16:0); Coenzyme A; Cytidine monophosphate; Cytidine triphosphate; Dihydroxyacetone phosphate; Glycerol 3-phosphate; Hydrogen Ion; Isotridecanoyl-CoA; LPA(i-13:0/0:0); NAD; NADH; PA(i-13:0/a-17:0); PG(i-13:0/a-17:0); PGP(i-13:0/a-17:0); Phosphate; Pyrophosphate; Water

## Description
Cardiolipin (CL) is an important component of the inner mitochondrial membrane where it constitutes about 20% of the total lipid composition. It is essential for the optimal function of numerous enzymes that are involved in mitochondrial energy metabolism. (Wikipedia) Cardiolipin biosynthesis occurs mainly in the mitochondria, but there also exists an alternative synthesis route for CDP-diacylglycerol that takes place in the endoplasmic reticulum. This second route may supplement this pathway. All membrane-localized enzymes are coloured dark green in the image. First, dihydroxyacetone phosphate (or glycerone phosphate) from glycolysis is used by the cytosolic enzyme glycerol-3-phosphate dehydrogenase [NAD(+)] to synthesize sn-glycerol 3-phosphate. Second, the mitochondrial outer membrane enzyme glycerol-3-phosphate acyltransferase esterifies an acyl-group to the sn-1 position of sn-glycerol 3-phosphate to form 1-acyl-sn-glycerol 3-phosphate (lysophosphatidic acid or LPA). Third, the enzyme 1-acyl-sn-glycerol-3-phosphate acyltransferase converts LPA into phosphatidic acid (PA or 1,2-diacyl-sn-glycerol 3-phosphate) by esterifying an acyl-group to the sn-2 position of the glycerol backbone. PA is then transferred to the inner mitochondrial membrane to continue cardiolipin synthesis. Fourth, magnesium-dependent phosphatidate cytidylyltransferase catalyzes the conversion of PA into CDP-diacylglycerol. Fifth, CDP-diacylglycerol--glycerol-3-phosphate 3-phosphatidyltransferase synthesizes phosphatidylglycerophosphate (PGP). Sixth, phosphatidylglycerophosphatase and protein-tyrosine phosphatase dephosphorylates PGP to form phosphatidylglycerol (PG). Last, cardiolipin synthase catalyzes the synthesis of cardiolipin by transferring a phosphatidyl group from a second CDP-diacylglycerol to PG. It requires a divalent metal cation cofactor. Newly synthesized cardiolipins undergo remodeling, a process carried out by the enzyme tafazzin. A mutated tafazzin gene disrupts this post-synthetic remodeling and causes Barth syndrome (BTHS), an X-linked human disease (PMID: 16973164). BTHS patients seem to lack acyl specificity and consequently, many potential cardiolipin species can exist (PMID: 16226238).

## References
PMID 16678169, PMID 21173190, PMID 22409430, PMID 18238778, PMID 16460752, PMID 24549054, PMID 7772607, PMID 14702039, PMID 17974005